Gut microbiome atlas model msp_0315: Glycerophospholipid metabolism
Organism: Firmicutes bacterium CAG:145 (metagenomic species pangenome msp_0315)
16 reactions.
The model file names no subsystems; reactions are grouped by the subsystem or pathway that their identifiers have in BiGG, VMH, KEGG or MetaCyc, so a group may be only a fragment of its pathway.

1. sn-Glycero-3-phosphocholine glycerophosphohydrolase (rxn00758), EC 3.1.4.2, 3.1.4.46
   H2O + Glycerophosphocholine => Glycerol-3-phosphate + Choline  (cytosol)

2. sn-Glycerol-3-phosphate:(acceptor) 2-oxidoreductase (rxn00616), EC 1.1.99.5
   FAD + Glycerol-3-phosphate <=> Glycerone-phosphate + FADH2  (cytosol)

3. sn-Glycerol-3-phosphate:NAD+ 2-oxidoreductase (rxn00611), EC 1.1.1.8, 1.1.1.94, 1.1.1.261
   NADH + H+ + Glycerone-phosphate => NAD + Glycerol-3-phosphate  (cytosol)

4. CDPdiacylglycerol:sn-glycerol-3-phosphate 3-phosphatidyltransferase (rxn06045), EC 2.7.8.5
   Glycerol-3-phosphate + CDP-diacylglycerol => CMP + Phosphatidylglycerophosphate  (cytosol)

5. sn-Glycerol-3-phosphate:NADP+ 2-oxidoreductase (rxn00612), EC 1.1.1.261, 1.1.1.94
   NADPH + H+ + Glycerone-phosphate => NADP + Glycerol-3-phosphate  (cytosol)

6. sn-Glycero-3-phosphoethanolamine glycerophosphohydrolase (rxn01073), EC 3.1.4.2, 3.1.4.46
   H2O + Glycerophosphoethanolamine => Glycerol-3-phosphate + Aminoethanol  (cytosol)

7. CTP:phosphatidate cytidyltransferase (rxn06043), EC 2.7.7.41
   CTP + 1,2-diacyl-sn-glycerol 3-phosphate <=> PPi + CDP-diacylglycerol  (cytosol)

8. rxn06081, EC 2.7.8.-
   CDP-diacylglycerol + Phosphatidylglycerol => CMP + Cardiolipin  (cytosol)

9. cardiolipin synthase (rxn07267), EC 2.7.8.-
   2 Phosphatidylglycerol <=> Glycerol + Cardiolipin  (cytosol)

10. rxn06233, EC 1.1.1.101
   NADPH + H+ + Acylglycerone phosphate => NADP + 1-Acyl-sn-glycerol 3-phosphate  (cytosol)

11. S-Adenosyl-L-methionine:ethanolamine-phosphate N-methyltransferase (rxn01478), EC 2.1.1.103
   S-Adenosyl-L-methionine + Phosphoethanolamine => S-Adenosyl-homocysteine + H+ + N-Methylethanolamine phosphate  (cytosol)

12. S-Adenosyl-L-methionine:phosphodimethylethanolamine (rxn04682), EC 2.1.1.103
   S-Adenosyl-homocysteine + H+ + Phosphocholine => S-Adenosyl-L-methionine + Phosphodimethylethanolamine  (cytosol)

13. S-Adenosyl-L-methionine:methylethanolamine phosphate (rxn04681), EC 2.1.1.103
   S-Adenosyl-L-methionine + N-Methylethanolamine phosphate => S-Adenosyl-homocysteine + H+ + Phosphodimethylethanolamine  (cytosol)

14. S-Adenosyl-L-methionine:phosphatidyl-N-methylethanolamine (rxn05970), EC 2.1.1.71
   S-Adenosyl-homocysteine + H+ + Lecithin => S-Adenosyl-L-methionine + Phosphatidyl-N-dimethylethanolamine  (cytosol)

15. S-Adenosyl-L-methionine:phosphatidylethanolamine N-methyltransferase (rxn06091), EC 2.1.1.17
   S-Adenosyl-L-methionine + Phosphatidylethanolamine => S-Adenosyl-homocysteine + H+ + Phosphatidyl-N-methylethanolamine  (cytosol)

16. S-Adenosyl-L-methionine:phosphatidyl-N-methylethanolamine (rxn06376), EC 2.1.1.71
   S-Adenosyl-L-methionine + Phosphatidyl-N-methylethanolamine <=> S-Adenosyl-homocysteine + Phosphatidyl-N-dimethylethanolamine  (cytosol)